Phenylalanine, tyrosine and tryptophan biosynthesis in an organism or community that the file does not name
Subsystem of SRR9220463.asm1 (Gibbons-Lab/2021_microbiome_course_data), a genome-scale metabolic model of an organism or community that the file does not name. It holds 8 reactions and 8 genes.
The model file names no subsystems; reactions are grouped by the subsystem or pathway that their identifiers have in BiGG, VMH, KEGG or MetaCyc, so a group may be only a fragment of its pathway.

1. Anthranilate synthase 2, EC 4.1.3.27
   Chorismate + Ammonium -> Anthranilate + H2O + H+ + Pyruvate  (cytosol)
   Genes: k141_42_11 or k141_75_191 or (k141_42_10 and k141_42_11) or (k141_42_11 and k141_75_191)

2. Prephenate transaminase
   L-Glutamate + H+ + Prephenate <-> L-Arogenate + 2-Oxoglutarate  (cytosol)
   Genes: k141_215_48

3. L-Arogenate hydro-lyase, EC 4.2.1.51, 4.2.1.91
   L-Arogenate -> CO2 + H2O + L-Phenylalanine  (cytosol)
   Genes: k141_159_6

4. Phenylalanine racemase
   L-Phenylalanine <-> D-phenylalanine + 2 H+  (cytosol)

5. Quinate dehydrogenase  pyrroloquinoline quinone, EC 1.1.5.8, 1.1.99.25
   Pyrroloquinoline-quinone + Quinate <-> 3-Dehydroquinate + Reduced pyrroloquinoline-quinone  (cytosol)
   Genes: k141_159_287

6. Quinate dehydrogenase  NADP
   NADP+ + Quinate <-> 3-Dehydroquinate + H+ + NADPH  (cytosol)
   Genes: k141_41_45

7. QSDH
   Pyrroloquinoline-quinone + Shikimate <-> 3-Dehydroshikimate + Reduced pyrroloquinoline-quinone  (cytosol)
   Genes: k141_159_287

8. SKDH_1
   3-Dehydroshikimate + H+ + NADH -> NAD+ + Shikimate  (cytosol)
   Genes: k141_258_81